One subsystem of AGORA2 Streptococcus agalactiae GB00654, a genome-scale metabolic model of Streptococcus agalactiae GB00654, version 2.01: 7 reactions and 8 genes.

1. Erythronate 4-phosphate (4per) dehydrogenase, EC 1.1.1.290
   4-Phospho-D-erythronate + Nicotinamide adenine dinucleotide <=> proton + Nicotinamide adenine dinucleotide - reduced + 2-Oxo-3-hydroxy-4-phosphobutanoate  (cytosol)
   Genes: 1154928.3.509_4.peg or 1154928.3.510_4.peg

2. O-Phospho-4-hydroxy-L-threonine:2-oxoglutarate aminotransferase, EC 2.6.1.52
   L-glutamate + 2-Oxo-3-hydroxy-4-phosphobutanoate <=> 2-Oxoglutarate + O-Phospho-4-hydroxy-L-threonine  (cytosol)
   Genes: 1154928.3.507.peg

3. 4-Hydroxy-L-threonine synthase, EC 4.2.3.1
   Water + O-Phospho-4-hydroxy-L-threonine => 4-Hydroxy-L-threonine + hydrogenphosphate  (cytosol)
   Genes: WP_001029129.1 or SAG0337_RS118545

4. Pyridoxine biosynthesis glutamine amidotransferase, EC 2.4.2.-
   Glyceraldehyde 3-phosphate + L-glutamine + D-ribulose 5-phosphate(2-) => L-glutamate + 3 Water + proton + hydrogenphosphate + Pyridoxal 5-phosphate  (cytosol)

5. Pyridoxamine Kinase, EC 2.7.1.35
   ATP + Pyridoxamine => ADP + proton + Pyridoxamine 5-phosphate  (cytosol)
   Genes: SAG0337_RS116125 or WP_001220331.1

6. Pyridoxal Kinase, EC 2.7.1.35
   ATP + Pyridoxal => ADP + proton + Pyridoxal 5-phosphate  (cytosol)
   Genes: 1154928.3.1506_12.peg

7. Pyridoxine Kinase, EC 2.7.1.35
   ATP + Pyridoxine => ADP + proton + Pyridoxine 5-phosphate  (cytosol)
   Genes: WP_001220331.1 or SAG0337_RS116125

Subsystem: Vitamin B6 metabolism